Methane metabolism in Lactiplantibacillus plantarum
Subsystem of Lactobacillus plantarum strain FlyG2.1.8 (Tjmoutinho/Lactobacillus), a genome-scale metabolic model of Lactiplantibacillus plantarum. It holds 3 reactions and 5 genes.
The model file names no subsystems; reactions are grouped by the subsystem or pathway that their identifiers have in BiGG, VMH, KEGG or MetaCyc, so a group may be only a fragment of its pathway.

1. ATP:D-fructose-6-phosphate 1-phosphotransferase, EC 2.7.1.11
   ATP + D-fructose-6-phosphate <=> ADP + H+ + D-fructose-1,6-bisphosphate  (cytosol)
   Genes: 1590_._603_._peg_._156 or (1590_._603_._peg_._3190 or 1590_._603_._peg_._714)

2. D-Fructose-1,6-bisphosphate 1-phosphohydrolase, EC 3.1.3.11
   H2O + D-fructose-1,6-bisphosphate => Phosphate + D-fructose-6-phosphate  (cytosol)
   Genes: 1590_._603_._peg_._1035

3. D-fructose-1,6-bisphosphate D-glyceraldehyde-3-phosphate-lyase (glycerone-phosphate-forming), EC 4.1.2.13
   D-fructose-1,6-bisphosphate <=> Glycerone-phosphate + Glyceraldehyde3-phosphate  (cytosol)
   Genes: 1590_._603_._peg_._1267

Genes: 1590_._603_._peg_._156, 1590_._603_._peg_._3190, 1590_._603_._peg_._714, 1590_._603_._peg_._1035, 1590_._603_._peg_._1267